Generated by homology with MetaCyc database (JunGeng/Microbiota-D3): Entner-Doudoroff pathway I
Organism: Anaerostipes caccae L1-92
4 reactions and 6 genes.

- D-glyceraldehyde 3-phosphate + NAD+ + phosphate <-> 3-phospho-D-glyceroyl-phosphate + NADH + H+ in the system. glyceraldehyde-3-phosphate dehydrogenase;NAD-dependent glyceraldehyde-3-phosphate dehydrogenase;NAD+-dependent glyceraldehyde-3-phosphate dehydrogenase;glyceraldehyde 3-phosphate dehydrogenase (EC 1.2.1.12), encoded by WP_039946056.1.
- ATP + 3-phospho-D-glycerate <-> ADP + 3-phospho-D-glyceroyl-phosphate in the system. phosphoglycerate kinase;3-phosphoglycerate kinase (EC 2.7.2.3), encoded by LCQ53_RS13415 [WP_006565429.1].
- 2-phospho-D-glycerate <-> phosphoenolpyruvate + H2O in the system. enolase;phosphoglycerate enolase;phosphopyruvate hydratase (EC 4.2.1.11), encoded by eno [WP_006566048.1] or WP_006566916.1 or WP_039946055.1.
- ADP + phosphoenolpyruvate + H+ -> ATP + pyruvate in the system. pyruvate kinase (EC 2.7.1.40), encoded by WP_006565881.1.

Genes: WP_039946056.1, eno, WP_006566916.1, WP_039946055.1, LCQ53_RS13415, WP_006565881.1